One subsystem of Lactobacillus rhamnosus strain Lrh29 (Tjmoutinho/Lactobacillus), a genome-scale metabolic model of Lacticaseibacillus rhamnosus: 15 reactions and 20 genes.
The model file names no subsystems; reactions are grouped by the subsystem or pathway that their identifiers have in BiGG, VMH, KEGG or MetaCyc, so a group may be only a fragment of its pathway.

- ATP + L-Arabinose <=> ADP + H+ + beta-L-Arabinose 1-phosphate in the cytosol. ATP:L-arabinose 1-phosphotransferase (EC 2.7.1.46), encoded by 47715_._141_._peg_._2202.
- CDPparatose <=> CDPtyvelose in the cytosol. CDP-3,6-dideoxy-D-glucose 2-epimerase (EC 5.1.3.10), encoded by 47715_._141_._peg_._574 or 47715_._141_._peg_._575 or 47715_._141_._peg_._604.
- N-Acetyl-D-glucosamine 6-phosphate <=> N-Acetyl-D-glucosamine1-phosphate in the cytosol. N-Acetyl-D-glucosamine 1-phosphate 1,6-phosphomutase (EC 5.4.2.3), encoded by 47715_._141_._peg_._2017.
- UTP + N-Acetyl-D-glucosamine1-phosphate <=> PPi + UDP-N-acetylglucosamine in the cytosol. UTP:N-acetyl-alpha-D-glucosamine-1-phosphate uridylyltransferase (EC 2.7.7.23), encoded by (47715_._141_._peg_._1272 and 47715_._141_._peg_._1272) or (47715_._141_._peg_._3314 or 47715_._141_._peg_._3315).
- H2O + UDP-N-acetylglucosamine => UDP + N-Acetyl-D-mannosamine in the cytosol. UDP-N-acetyl-D-glucosamine 2-epimerase (EC 3.2.1.183, 5.1.3.14), encoded by 47715_._141_._peg_._574 or 47715_._141_._peg_._575 or 47715_._141_._peg_._604.
- UDP-N-acetylglucosamine <=> UDP-N-acetyl-D-galactosamine in the cytosol. UDP-N-acetyl-D-glucosamine 4-epimerase (EC 5.1.3.2, 5.1.3.7), encoded by 47715_._141_._peg_._232 or 47715_._141_._peg_._3055 or 47715_._141_._peg_._3069.
- UDP-N-acetylglucosamine <=> UDP-N-acetyl-D-mannosamine in the cytosol. UDP-N-acetyl-D-glucosamine 2-epimerase (EC 5.1.3.14), encoded by 47715_._141_._peg_._574 or 47715_._141_._peg_._575 or 47715_._141_._peg_._604.
- UDP-N-acetylglucosamine + Phosphoenolpyruvate <=> Phosphate + UDP-N-acetylglucosamine enolpyruvate in the cytosol. Phosphoenolpyruvate:UDP-N-acetyl-D-glucosamine 1-carboxyvinyl-transferase (EC 2.5.1.7), encoded by 47715_._141_._peg_._977.
- NADP + UDP-MurNAc <=> NADPH + H+ + UDP-N-acetylglucosamine enolpyruvate in the cytosol. UDP-N-acetylmuramate:NADP+ oxidoreductase (EC 1.1.1.158, 1.3.1.98), encoded by 47715_._141_._peg_._881.
- H2O + N-Acetyl-D-glucosamine 6-phosphate <=> Acetate + D-Glucosamine phosphate in the cytosol. N-Acetyl-D-glucosamine-6-phosphate amidohydrolase (EC 3.5.1.25), encoded by 47715_._141_._peg_._1719 or 47715_._141_._peg_._697.
- H2O + D-Glucosamine phosphate => NH3 + D-fructose-6-phosphate in the cytosol. D-glucosamine-6-phosphate aminohydrolase (ketol isomerizing) (EC 3.5.99.6), encoded by 47715_._141_._peg_._463.
- D-Glucosamine1-phosphate <=> D-Glucosamine phosphate in the cytosol. D-Glucosamine 1-phosphate 1,6-phosphomutase (EC 5.4.2.10), encoded by 47715_._141_._peg_._1367 or 47715_._141_._peg_._2515.
- UDP-glucose <=> H2O + UDP-4-oxo-6-deoxy-D-glucose in the cytosol. UDP-glucose 4,6-hydro-lyase (UDP-4-dehydro-6-deoxy-D-glucose-forming) (EC 4.2.1.76), encoded by 47715_._141_._peg_._1922.
- Acetyl-CoA + D-Glucosamine1-phosphate => CoA + H+ + N-Acetyl-D-glucosamine1-phosphate in the cytosol. Acetyl-CoA:D-glucosamine-1-phosphate N-acetyltransferase (EC 2.3.1.157), encoded by 47715_._141_._peg_._1272 and 47715_._141_._peg_._1272.
- ATP + D-Galacturonate <=> ADP + H+ + D-Galacturonate 1-phosphate in the cytosol. ATP:D-galacturonate 1-phosphotransferase (EC 2.7.1.44), encoded by 47715_._141_._peg_._1827.

Genes: 47715_._141_._peg_._2202, 47715_._141_._peg_._574, 47715_._141_._peg_._575, 47715_._141_._peg_._604, 47715_._141_._peg_._232, 47715_._141_._peg_._3055, 47715_._141_._peg_._3069, 47715_._141_._peg_._2017, 47715_._141_._peg_._1719, 47715_._141_._peg_._697, 47715_._141_._peg_._463, 47715_._141_._peg_._1922, 47715_._141_._peg_._881, 47715_._141_._peg_._977, 47715_._141_._peg_._1272, 47715_._141_._peg_._1827, 47715_._141_._peg_._1367, 47715_._141_._peg_._2515, 47715_._141_._peg_._3314, 47715_._141_._peg_._3315

Subsystem: Amino sugar and nucleotide sugar metabolism